One subsystem of AGORA2 Staphylococcus aureus subsp aureus VRS11a, a genome-scale metabolic model of Staphylococcus aureus subsp aureus VRS11a, version 2.01: 14 reactions and 13 genes.

1. 3,4-Dihydroxy-2-butanone-4-phosphate synthase, EC 4.1.99.12
   D-ribulose 5-phosphate(2-) → 3,4-dihydroxy-2-butanone 4-phosphate + Formate + proton  (cytosol)
   Genes: 1116224.3.1712_6.peg

2. riboflavin synthase, EC 2.5.1.9
   4-(1-D-Ribitylamino)-5-aminouracil + 3,4-dihydroxy-2-butanone 4-phosphate → 6,7-Dimethyl-8-(1-D-ribityl)lumazine + 2 Water + hydrogenphosphate  (cytosol)
   Genes: 1116224.3.1711_8.peg

3. riboflavin synthase, EC 2.5.1.9
   2 6,7-Dimethyl-8-(1-D-ribityl)lumazine → 4-(1-D-Ribitylamino)-5-aminouracil + Riboflavin  (cytosol)
   Genes: 1116224.3.1713_10.peg

4. Riboflavin Kinase, EC 2.7.1.26
   ATP + Riboflavin → ADP + FMN + proton  (cytosol)
   Genes: 1116224.3.1222_17_19.peg

5. FMN Adenylyltransferase, EC 2.7.7.2
   ATP + FMN + proton → Flavin adenine dinucleotide oxidized + Diphosphate  (cytosol)
   Genes: 1116224.3.1222_17_19.peg

6. FMN reductase, EC 1.5.1.29
   FMN + proton + Nicotinamide adenine dinucleotide - reduced → Reduced FMN + Nicotinamide adenine dinucleotide  (cytosol)
   Genes: MQU_RS07215

7. diaminohydroxyphosphoribosylaminopryrimidine deaminase (25drapp), EC 3.5.4.26
   2,5-Diamino-6-(ribosylamino)-4-(3H)-pyrimidinone 5-phosphate + Water + proton → 5-Amino-6-(5-phosphoribosylamino)uracil + Ammonium  (cytosol)
   Genes: 1116224.3.1714_2_5.peg

8. 5-amino-6-(5-phosphoribosylamino)uracil reductase, EC 1.1.1.193
   5-Amino-6-(5-phosphoribosylamino)uracil + proton + Nicotinamide adenine dinucleotide phosphate - reduced → 5-Amino-6-(5-phosphoribitylamino)uracil + Nicotinamide adenine dinucleotide phosphate  (cytosol)
   Genes: 1116224.3.1714_2_5.peg

9. pyrimidine phosphatase, EC 3.1.3.-
   5-Amino-6-(5-phosphoribitylamino)uracil + Water → 4-(1-D-Ribitylamino)-5-aminouracil + hydrogenphosphate  (cytosol)
   Genes: 1116224.3.919.peg

10. Ferroxidase, EC 1.16.3.1
   4 Fe2+ + 4 proton + O2 → 4 Fe3+ + 2 Water  (cytosol)
   Genes: MQU_RS15930

11. GTP cyclohydrolase II, EC 3.5.4.25
   GTP + 3 Water → 2,5-Diamino-6-hydroxy-4-(5-phosphoribosylamino)-pyrimidine + Formate + 2 proton + Diphosphate  (cytosol)
   Genes: 1116224.3.1712_6.peg

12. diaminohydroxyphosphoribosylaminopyrimidine deaminase, EC 3.5.4.26
   2,5-Diamino-6-hydroxy-4-(5-phosphoribosylamino)-pyrimidine + Water + proton → 5-Amino-6-(5-phosphoribosylamino)uracil + Ammonium  (cytosol)
   Genes: MQU_RS14040 and MQU_RS14040

13. GTP diphosphokinase, EC 2.7.6.5
   ATP + GTP → AMP + Guanosine 3-diphosphate 5-triphosphate + proton  (cytosol)
   Genes: MQU_RS13405 or (MQU_RS10300 or MQU_RS17740)

14. 5-Nucleotidase (dTMP), EC 3.1.3.35, 3.1.3.5, 3.1.3.89
   Water + NMN → hydrogenphosphate + N-Ribosylnicotinamide  (cytosol)
   Genes: MQU_RS18885

Genes: 1116224.3.1714_2_5.peg, 1116224.3.1712_6.peg, MQU_RS14040, MQU_RS15930, 1116224.3.1222_17_19.peg, MQU_RS07215, MQU_RS13405, MQU_RS10300, MQU_RS17740, MQU_RS18885, 1116224.3.919.peg, 1116224.3.1711_8.peg, 1116224.3.1713_10.peg

Subsystem: Vitamin B2 metabolism